Pathway: Biosynthesis of cofactors - Luteococcus struthionis OSA5
KEGG pathway lstr01240
Organism: Luteococcus struthionis OSA5
Projected from a reference pathway through KEGG orthologs, so not all of it need apply to this organism.
Only part of this genome's gene assignments is listed here.
Class: Pathway map

Reactions:
* Cobalt-sirohydrochlorin => Cobalt-factor III. Cobalt-sirohydrochlorin + S-Adenosyl-L-methionine <=> Cobalt-factor III + S-Adenosyl-L-homocysteine (R05808, EC 2.1.1.151). Catalysed by precorrin-2/cobalt-factor-2 C20-methyltransferase: cobI (ACOAMO_03450).
* Precorrin 2 => Precorrin 3A. S-Adenosyl-L-methionine + Precorrin 2 <=> S-Adenosyl-L-homocysteine + Precorrin 3A + H+ (R03948, EC 2.1.1.130). Catalysed by precorrin-2/cobalt-factor-2 C20-methyltransferase: cobI.
* GTP => 2,5-Diamino-6-(5-phospho-D-ribosylamino)pyrimidin-4(3H)-one. GTP + 4 H2O <=> Formate + 2,5-Diamino-6-(5-phospho-D-ribosylamino)pyrimidin-4(3H)-one + 2 Orthophosphate (R00425, EC 3.5.4.25). Catalysed by 3,4-dihydroxy 2-butanone 4-phosphate synthase / GTP cyclohydrolase II: ribB (ACOAMO_14875).
* D-Ribulose 5-phosphate => L-3,4-Dihydroxybutan-2-one 4-phosphate. D-Ribulose 5-phosphate <=> L-3,4-Dihydroxybutan-2-one 4-phosphate + Formate (R07281, EC 4.1.99.12). Catalysed by 3,4-dihydroxy 2-butanone 4-phosphate synthase / GTP cyclohydrolase II: ribB.
* Orotate + 5-Phospho-alpha-D-ribose 1-diphosphate => Orotidine 5'-phosphate. Orotidine 5'-phosphate + Diphosphate <=> Orotate + 5-Phospho-alpha-D-ribose 1-diphosphate (R01870, EC 2.4.2.10). Catalysed by orotate phosphoribosyltransferase: pyrE (ACOAMO_02220).
* Enzyme N6-(dihydrolipoyl)lysine <=> Enzyme N6-(lipoyl)lysine. Enzyme N6-(dihydrolipoyl)lysine + NAD+ <=> Enzyme N6-(lipoyl)lysine + NADH + H+ (R07618, EC 1.8.1.4). Catalysed by dihydrolipoyl dehydrogenase: lpdA (ACOAMO_12295).
